One subsystem of AGORA2 Escherichia coli KTE46, a genome-scale metabolic model of Escherichia coli KTE46, version 2.01: 1138 reactions (part 5 of 6).

- ATP [cytosol] + H2O [cytosol] + 3-(n-Morpholino)Propanesulfonic Acid [periplasm] → ADP [cytosol] + H+ [cytosol] + 3-(n-Morpholino)Propanesulfonic Acid [cytosol] + phosphate [cytosol]. MOPS transport via ABC system, periplasmatic, no gene assigned.
- Menaquinone 7 [cytosol] → Menaquinone 7 [periplasm]. Menaquinone 7 secretion, periplasmatic, no gene assigned.
- Menaquinone 7 [extracellular space] ⇌ Menaquinone 7 [periplasm]. Menaquinone 7 diffusion extracellular to periplasm, no gene assigned.
- Morphine 3-Glucuronide [extracellular space] ⇌ Morphine 3-Glucuronide [periplasm]. Morphine 3-Glucuronide diffusion extracellular to periplasm, no gene assigned.
- H+ [periplasm] + Morphine 3-Glucuronide [periplasm] → H+ [cytosol] + Morphine 3-Glucuronide [cytosol]. Glucuronate transport in via proton symport Morphine 3-Glucuronide, periplasmatic, no gene assigned.
- Morphine 6-Glucuronide [extracellular space] ⇌ Morphine 6-Glucuronide [periplasm]. Morphine 6-Glucuronide diffusion extracellular to periplasm, no gene assigned.
- H+ [periplasm] + Morphine 6-Glucuronide [periplasm] → H+ [cytosol] + Morphine 6-Glucuronide [cytosol]. Glucuronate transport in via proton symport Morphine 6-Glucuronide, periplasmatic, no gene assigned.
- Morphine [cytosol] → Morphine [periplasm]. beta-glucuronidase reaction product export Morphine, periplasmatic, no gene assigned.
- Morphine [extracellular space] ⇌ Morphine [periplasm]. Morphine diffusion extracellular to periplasm, no gene assigned.
- methanesulfonate [extracellular space] ⇌ methanesulfonate [periplasm]. methanesulfonate diffusion extracellular to periplasm, no gene assigned.
- ATP [cytosol] + H2O [cytosol] + methanesulfonate [periplasm] → ADP [cytosol] + H+ [cytosol] + methanesulfonate [cytosol] + phosphate [cytosol]. methanesulfonate transport via ABC system (periplasm), periplasmatic, no gene assigned.
- 5-Methyltetrahydrofolate [cytosol] → 5-Methyltetrahydrofolate [periplasm]. Transport of Thf, Extracellular , periplasmatic, no gene assigned.
- Metronidazole Beta-D-Glucuronide [extracellular space] ⇌ Metronidazole Beta-D-Glucuronide [periplasm]. Metronidazole Beta-D-Glucuronide diffusion extracellular to periplasm, no gene assigned.
- H+ [periplasm] + Metronidazole Beta-D-Glucuronide [periplasm] → H+ [cytosol] + Metronidazole Beta-D-Glucuronide [cytosol]. Glucuronate transport in via proton symport Metronidazole Beta-D-Glucuronide, periplasmatic, no gene assigned.
- Metronidazole [cytosol] → Metronidazole [periplasm]. beta-glucuronidase reaction product export Metronidazole, periplasmatic, no gene assigned.
- Metronidazole [extracellular space] ⇌ Metronidazole [periplasm]. Metronidazole diffusion extracellular to periplasm, no gene assigned.
- Sodium [extracellular space] ⇌ Sodium [periplasm]. Sodium diffusion extracellular to periplasm, no gene assigned.
- H+ [cytosol] + Nicotinate [cytosol] ⇌ H+ [periplasm] + Nicotinate [periplasm]. Nicotinic acid transport by proton symport reversible, periplasmatic, no gene assigned.
- Nicotinate [extracellular space] ⇌ Nicotinate [periplasm]. Nicotinate diffusion extracellular to periplasm, no gene assigned.
- H+ [periplasm] + Sodium [cytosol] ⇌ H+ [cytosol] + Sodium [periplasm]. Sodium Proton Antiporter (H:Na Is 1:1), periplasmatic, no gene assigned.
- H+ [cytosol] + Nicotinamide [cytosol] ⇌ H+ [periplasm] + Nicotinamide [periplasm]. Nicotinamide transport by proton symport reversible, periplasmatic, no gene assigned.
- Nicotinamide [extracellular space] ⇌ Nicotinamide [periplasm]. Nicotinamide diffusion extracellular to periplasm, no gene assigned.
- Ammonium [periplasm] ⇌ Ammonium [cytosol]. Transport of Ammonium ion, periplasmatic, no gene assigned.
- Ammonium [extracellular space] ⇌ Ammonium [periplasm]. Ammonium diffusion extracellular to periplasm, no gene assigned.
- NMN [extracellular space] ⇌ NMN [periplasm]. NMN diffusion extracellular to periplasm, no gene assigned.
- NMN [periplasm] → NMN [cytosol]. NMN permease, periplasmatic, no gene assigned.
- Nitrite [extracellular space] ⇌ Nitrite [periplasm]. Nitrite diffusion extracellular to periplasm, no gene assigned.
- H+ [periplasm] + Nitrite [periplasm] → H+ [cytosol] + Nitrite [cytosol]. nitrite transport in via proton symport, irreversible, periplasmatic, no gene assigned.
- Nitrite [cytosol] + Nitrate [periplasm] → Nitrite [periplasm] + Nitrate [cytosol]. nitrate transport in via nitrite antiport, periplasmatic, no gene assigned.
- Nitrate [extracellular space] ⇌ Nitrate [periplasm]. Nitrate diffusion extracellular to periplasm, no gene assigned.
- ATP [cytosol] + H2O [cytosol] + Nitrate [periplasm] → ADP [cytosol] + H+ [cytosol] + Nitrate [cytosol] + phosphate [cytosol]. nitrate transport via ABC system, periplasmatic (EC 3.6.3.26), no gene assigned.
- H+ [periplasm] + Nitrate [periplasm] → H+ [cytosol] + Nitrate [cytosol]. nitrate transport in via proton symport, periplasmatic, no gene assigned.
- Nisoldipine (M5) Glucuronide [extracellular space] ⇌ Nisoldipine (M5) Glucuronide [periplasm]. Nisoldipine (M5) Glucuronide diffusion extracellular to periplasm, no gene assigned.
- H+ [periplasm] + Nisoldipine (M5) Glucuronide [periplasm] → H+ [cytosol] + Nisoldipine (M5) Glucuronide [cytosol]. Glucuronate transport in via proton symport Nisoldipine (M5) Glucuronide, periplasmatic, no gene assigned.
- Nisoldipine (M5) [cytosol] → Nisoldipine (M5) [periplasm]. beta-glucuronidase reaction product export Nisoldipine (M5), periplasmatic, no gene assigned.
- Nisoldipine (M5) [extracellular space] ⇌ Nisoldipine (M5) [periplasm]. Nisoldipine (M5) diffusion extracellular to periplasm, no gene assigned.
- Norverapamil Glucuronide [extracellular space] ⇌ Norverapamil Glucuronide [periplasm]. Norverapamil Glucuronide diffusion extracellular to periplasm, no gene assigned.
- H+ [periplasm] + Norverapamil Glucuronide [periplasm] → H+ [cytosol] + Norverapamil Glucuronide [cytosol]. Glucuronate transport in via proton symport Norverapamil Glucuronide, periplasmatic, no gene assigned.
- Norverapamil [extracellular space] ⇌ Norverapamil [periplasm]. Norverapamil diffusion extracellular to periplasm, no gene assigned.
- N-Hydroxylated Phenacetin Glucuronide [extracellular space] ⇌ N-Hydroxylated Phenacetin Glucuronide [periplasm]. N-Hydroxylated Phenacetin Glucuronide diffusion extracellular to periplasm, no gene assigned.
- N-Hydroxylated Phenacetin Glucuronide [periplasm] + H+ [periplasm] → N-Hydroxylated Phenacetin Glucuronide [cytosol] + H+ [cytosol]. Glucuronate transport in via proton symport N-Hydroxylated Phenacetin Glucuronide, periplasmatic, no gene assigned.
- N-Hydroxylated Phenacetin [cytosol] → N-Hydroxylated Phenacetin [periplasm]. beta-glucuronidase reaction product export N-Hydroxylated Phenacetin, periplasmatic, no gene assigned.
- N-Hydroxylated Phenacetin [extracellular space] ⇌ N-Hydroxylated Phenacetin [periplasm]. N-Hydroxylated Phenacetin diffusion extracellular to periplasm, no gene assigned.
- O2 [periplasm] → O2 [cytosol]. O2 transport in via diffusion, periplasmatic, no gene assigned.
- O2 [extracellular space] ⇌ O2 [periplasm]. O2 diffusion extracellular to periplasm, no gene assigned.
- octadecanoate (n-C18:0) [extracellular space] ⇌ octadecanoate (n-C18:0) [periplasm]. octadecanoate (n-C18:0) diffusion extracellular to periplasm, no gene assigned.
- H+ [periplasm] + octadecanoate (n-C18:0) [periplasm] → H+ [cytosol] + octadecanoate (n-C18:0) [cytosol]. Octadecanoate transport via proton symport, periplasmatic, no gene assigned.
- O-Desmethylepigalantamine Glucuronide [extracellular space] ⇌ O-Desmethylepigalantamine Glucuronide [periplasm]. O-Desmethylepigalantamine Glucuronide diffusion extracellular to periplasm, no gene assigned.
- H+ [periplasm] + O-Desmethylepigalantamine Glucuronide [periplasm] → H+ [cytosol] + O-Desmethylepigalantamine Glucuronide [cytosol]. Glucuronate transport in via proton symport O-Desmethylepigalantamine Glucuronide, periplasmatic, no gene assigned.
- O-Desmethylepigalantamine [cytosol] → O-Desmethylepigalantamine [periplasm]. beta-glucuronidase reaction product export O-Desmethylepigalantamine, periplasmatic, no gene assigned.
- O-Desmethylepigalantamine [extracellular space] ⇌ O-Desmethylepigalantamine [periplasm]. O-Desmethylepigalantamine diffusion extracellular to periplasm, no gene assigned.
- O-Desmethylgalantamine Glucuronide [extracellular space] ⇌ O-Desmethylgalantamine Glucuronide [periplasm]. O-Desmethylgalantamine Glucuronide diffusion extracellular to periplasm, no gene assigned.
- H+ [periplasm] + O-Desmethylgalantamine Glucuronide [periplasm] → H+ [cytosol] + O-Desmethylgalantamine Glucuronide [cytosol]. Glucuronate transport in via proton symport O-Desmethylgalantamine Glucuronide, periplasmatic, no gene assigned.
- O-Desmethylgalantamine [cytosol] → O-Desmethylgalantamine [periplasm]. beta-glucuronidase reaction product export O-Desmethylgalantamine, periplasmatic, no gene assigned.
- O-Desmethylgalantamine [extracellular space] ⇌ O-Desmethylgalantamine [periplasm]. O-Desmethylgalantamine diffusion extracellular to periplasm, no gene assigned.
- Etravarine Monohydroxylated Glucuronide (M7) [extracellular space] ⇌ Etravarine Monohydroxylated Glucuronide (M7) [periplasm]. Etravarine Monohydroxylated Glucuronide (M7) diffusion extracellular to periplasm, no gene assigned.
- H+ [periplasm] + Etravarine Monohydroxylated Glucuronide (M7) [periplasm] → H+ [cytosol] + Etravarine Monohydroxylated Glucuronide (M7) [cytosol]. Glucuronate transport in via proton symport Etravarine Monohydroxylated Glucuronide (M7), periplasmatic, no gene assigned.
- Etravarine Monohydroxylated (M1, M2, M3) [cytosol] → Etravarine Monohydroxylated (M1, M2, M3) [periplasm]. beta-glucuronidase reaction product export Etravarine Monohydroxylated (M1  M2  M3), periplasmatic, no gene assigned.
- Etravarine Monohydroxylated (M1, M2, M3) [extracellular space] ⇌ Etravarine Monohydroxylated (M1, M2, M3) [periplasm]. Etravarine Monohydroxylated (M1, M2, M3) diffusion extracellular to periplasm, no gene assigned.
- Phenobarbital O-Glucuronide [extracellular space] ⇌ Phenobarbital O-Glucuronide [periplasm]. Phenobarbital O-Glucuronide diffusion extracellular to periplasm, no gene assigned.
- H+ [periplasm] + Phenobarbital O-Glucuronide [periplasm] → H+ [cytosol] + Phenobarbital O-Glucuronide [cytosol]. Glucuronate transport in via proton symport Phenobarbital O-Glucuronide, periplasmatic, no gene assigned.
- P-Hydroxyphenobarbital [cytosol] → P-Hydroxyphenobarbital [periplasm]. beta-glucuronidase reaction product export P-Hydroxyphenobarbital, periplasmatic, no gene assigned.
- P-Hydroxyphenobarbital [extracellular space] ⇌ P-Hydroxyphenobarbital [periplasm]. P-Hydroxyphenobarbital diffusion extracellular to periplasm, no gene assigned.
- oxalate(2-) [cytosol] → oxalate(2-) [periplasm]. Oxalate secretion by diffusion, periplasmatic, no gene assigned.
- oxalate(2-) [extracellular space] ⇌ oxalate(2-) [periplasm]. oxalate(2-) diffusion extracellular to periplasm, no gene assigned.
- phenylacetate [extracellular space] ⇌ phenylacetate [periplasm]. phenylacetate diffusion extracellular to periplasm, no gene assigned.
- H+ [periplasm] + phenylacetate [periplasm] ⇌ H+ [cytosol] + phenylacetate [cytosol]. phenylacetate transport in via proton symporter, periplasmatic, no gene assigned.
- Lead [extracellular space] ⇌ Lead [periplasm]. Lead diffusion extracellular to periplasm, no gene assigned.
- ATP [cytosol] + H2O [cytosol] + Lead [cytosol] → ADP [cytosol] + H+ [cytosol] + Lead [periplasm] + phosphate [cytosol]. Lead (Pb+2) ABC transporter, periplasmatic, no gene assigned.
- p-Cresol [extracellular space] ⇌ p-Cresol [periplasm]. p-Cresol diffusion extracellular to periplasm, no gene assigned.
- H+ [periplasm] + p-Cresol [periplasm] ⇌ H+ [cytosol] + p-Cresol [cytosol]. p-cresol transport via proton symport, periplasmatic, no gene assigned.
- Protoheme [extracellular space] ⇌ Protoheme [periplasm]. Protoheme diffusion extracellular to periplasm, no gene assigned.
- ATP [cytosol] + H2O [cytosol] + Protoheme [periplasm] → ADP [cytosol] + H+ [cytosol] + Protoheme [cytosol] + phosphate [cytosol]. Heme transport via ABC system, periplasmatic, no gene assigned.
- L-phenylalanine [extracellular space] ⇌ L-phenylalanine [periplasm]. L-phenylalanine diffusion extracellular to periplasm, no gene assigned.
- H+ [periplasm] + L-phenylalanine [periplasm] → H+ [cytosol] + L-phenylalanine [cytosol]. L-phenylalanine transport via proton symport, periplasmatic, no gene assigned.
- L-phenylalanine [periplasm] ⇌ L-phenylalanine [cytosol]. Transport of L-Phenylalanine  via Diffusion, periplasmatic, no gene assigned.
- 3-(3-Hydroxyphenyl)Propionate Glucuronide [extracellular space] ⇌ 3-(3-Hydroxyphenyl)Propionate Glucuronide [periplasm]. 3-(3-Hydroxyphenyl)Propionate Glucuronide diffusion extracellular to periplasm, no gene assigned.
- H+ [periplasm] + 3-(3-Hydroxyphenyl)Propionate Glucuronide [periplasm] → H+ [cytosol] + 3-(3-Hydroxyphenyl)Propionate Glucuronide [cytosol]. Glucuronate transport in via proton symport 3-(3-Hydroxyphenyl)Propionate Glucuronide, periplasmatic, no gene assigned.
- p-hydroxyphenylpropionic acid [cytosol] → p-hydroxyphenylpropionic acid [periplasm]. beta-glucuronidase reaction product export 3-(3-hydroxyphenyl)propionate, periplasmatic, no gene assigned.
- p-hydroxyphenylpropionic acid [extracellular space] ⇌ p-hydroxyphenylpropionic acid [periplasm]. p-hydroxyphenylpropionic acid diffusion extracellular to periplasm, no gene assigned.
- Phenacetin Glucuronide [extracellular space] ⇌ Phenacetin Glucuronide [periplasm]. Phenacetin Glucuronide diffusion extracellular to periplasm, no gene assigned.
- H+ [periplasm] + Phenacetin Glucuronide [periplasm] → H+ [cytosol] + Phenacetin Glucuronide [cytosol]. Glucuronate transport in via proton symport Phenacetin Glucuronide, periplasmatic, no gene assigned.
- Pimelate [extracellular space] ⇌ Pimelate [periplasm]. Pimelate diffusion extracellular to periplasm, no gene assigned.
- Pimelate [periplasm] ⇌ Pimelate [cytosol]. pimelate transport via diffusion, reversible, periplasmatic, no gene assigned.
- ATP [cytosol] + H2O [cytosol] + phosphate [periplasm] → ADP [cytosol] + H+ [cytosol] + 2 phosphate [cytosol]. phosphate transport via ABC system, periplasmatic, no gene assigned.
- H+ [periplasm] + phosphate [periplasm] → H+ [cytosol] + phosphate [cytosol]. PIt6b irreversible, periplasmatic, no gene assigned.
- 3 Sodium [periplasm] + phosphate [periplasm] → 3 Sodium [cytosol] + phosphate [cytosol]. PIt7ir, periplasmatic, no gene assigned.
- phosphate [extracellular space] ⇌ phosphate [periplasm]. hydrogenphosphate diffusion extracellular to periplasm, no gene assigned.
- (R)-Pantothenate [extracellular space] ⇌ (R)-Pantothenate [periplasm]. (R)-Pantothenate diffusion extracellular to periplasm, no gene assigned.
- Sodium [periplasm] + (R)-Pantothenate [periplasm] → Sodium [cytosol] + (R)-Pantothenate [cytosol]. Pantothenate sodium symporter, periplasmatic, no gene assigned.
- H+ [cytosol] + Propionate [cytosol] ⇌ H+ [periplasm] + Propionate [periplasm]. Propionate transport via proton symport reversible, periplasmatic, no gene assigned.
- Propionate [extracellular space] ⇌ Propionate [periplasm]. propionate diffusion extracellular to periplasm, no gene assigned.
- Diphosphate [cytosol] → Diphosphate [periplasm]. Diphosphate exporter, periplasmatic, no gene assigned.
- Diphosphate [extracellular space] ⇌ Diphosphate [periplasm]. Diphosphate diffusion extracellular to periplasm, no gene assigned.
- Phenylpropanoate [extracellular space] ⇌ Phenylpropanoate [periplasm]. Phenylpropanoate diffusion extracellular to periplasm, no gene assigned.
- H+ [periplasm] + Phenylpropanoate [periplasm] ⇌ H+ [cytosol] + Phenylpropanoate [cytosol]. 3-phenylpropionate transport via proton symport, reversible, periplasmatic, no gene assigned.
- Probenecid Acyl Beta-D-Glucuronide [extracellular space] ⇌ Probenecid Acyl Beta-D-Glucuronide [periplasm]. Probenecid Acyl Beta-D-Glucuronide diffusion extracellular to periplasm, no gene assigned.
- H+ [periplasm] + Probenecid Acyl Beta-D-Glucuronide [periplasm] → H+ [cytosol] + Probenecid Acyl Beta-D-Glucuronide [cytosol]. Glucuronate transport in via proton symport Probenecid Acyl Beta-D-Glucuronide, periplasmatic, no gene assigned.
- Probenecid [cytosol] → Probenecid [periplasm]. beta-glucuronidase reaction product export Probenecid, periplasmatic, no gene assigned.
- Probenecid [extracellular space] ⇌ Probenecid [periplasm]. Probenecid diffusion extracellular to periplasm, no gene assigned.
- Prontosil Glucuronide [extracellular space] ⇌ Prontosil Glucuronide [periplasm]. Prontosil Glucuronide diffusion extracellular to periplasm, no gene assigned.
- H+ [periplasm] + Prontosil Glucuronide [periplasm] → H+ [cytosol] + Prontosil Glucuronide [cytosol]. Glucuronate transport in via proton symport Prontosil Glucuronide, periplasmatic, no gene assigned.
- Prontosil [cytosol] → Prontosil [periplasm]. beta-glucuronidase reaction product export Prontosil, periplasmatic, no gene assigned.
- Prontosil [extracellular space] ⇌ Prontosil [periplasm]. Prontosil diffusion extracellular to periplasm, no gene assigned.
- Propranolol Glucuronide [extracellular space] ⇌ Propranolol Glucuronide [periplasm]. Propranolol Glucuronide diffusion extracellular to periplasm, no gene assigned.
- H+ [periplasm] + Propranolol Glucuronide [periplasm] → H+ [cytosol] + Propranolol Glucuronide [cytosol]. Glucuronate transport in via proton symport Propranolol Glucuronide, periplasmatic, no gene assigned.
- Propranolol [cytosol] → Propranolol [periplasm]. beta-glucuronidase reaction product export Propranolol, periplasmatic, no gene assigned.
- Propranolol [extracellular space] ⇌ Propranolol [periplasm]. Propranolol diffusion extracellular to periplasm, no gene assigned.
- L-proline [extracellular space] ⇌ L-proline [periplasm]. L-proline diffusion extracellular to periplasm, no gene assigned.
- L-proline [periplasm] ⇌ L-proline [cytosol]. Transport of Proline via Pat4, periplasmatic, no gene assigned.
- ATP [cytosol] + H2O [cytosol] + L-proline [periplasm] → ADP [cytosol] + H+ [cytosol] + phosphate [cytosol] + L-proline [cytosol]. L-proline transport via ABC system, periplasmatic, no gene assigned.
- H+ [periplasm] + L-proline [periplasm] → H+ [cytosol] + L-proline [cytosol]. L proline transport in via proton symport, periplasmatic, no gene assigned.
- Sodium [periplasm] + L-proline [periplasm] → Sodium [cytosol] + L-proline [cytosol]. Na+/Proline-L Symporter, periplasmatic, no gene assigned.
- Paroxetine Mii Glucuronide [extracellular space] ⇌ Paroxetine Mii Glucuronide [periplasm]. Paroxetine Mii Glucuronide diffusion extracellular to periplasm, no gene assigned.
- H+ [periplasm] + Paroxetine Mii Glucuronide [periplasm] → H+ [cytosol] + Paroxetine Mii Glucuronide [cytosol]. Glucuronate transport in via proton symport Paroxetine Mii Glucuronide, periplasmatic, no gene assigned.
- Paroxetine Mii [cytosol] → Paroxetine Mii [periplasm]. beta-glucuronidase reaction product export Paroxetine Mii, periplasmatic, no gene assigned.
- Paroxetine Mii [extracellular space] ⇌ Paroxetine Mii [periplasm]. Paroxetine Mii diffusion extracellular to periplasm, no gene assigned.
- Paroxetine Mi Glucuronide [extracellular space] ⇌ Paroxetine Mi Glucuronide [periplasm]. Paroxetine Mi Glucuronide diffusion extracellular to periplasm, no gene assigned.
- H+ [periplasm] + Paroxetine Mi Glucuronide [periplasm] → H+ [cytosol] + Paroxetine Mi Glucuronide [cytosol]. Glucuronate transport in via proton symport Paroxetine Mi Glucuronide, periplasmatic, no gene assigned.
- Paroxetine Mi [cytosol] → Paroxetine Mi [periplasm]. beta-glucuronidase reaction product export Paroxetine Mi, periplasmatic, no gene assigned.
- Paroxetine Mi [extracellular space] ⇌ Paroxetine Mi [periplasm]. Paroxetine Mi diffusion extracellular to periplasm, no gene assigned.
- pitavastatin-glucuronide [extracellular space] ⇌ pitavastatin-glucuronide [periplasm]. pitavastatin-glucuronide diffusion extracellular to periplasm, no gene assigned.
- H+ [periplasm] + pitavastatin-glucuronide [periplasm] → H+ [cytosol] + pitavastatin-glucuronide [cytosol]. Glucuronate transport in via proton symport pitavastatin-glucuronide, periplasmatic, no gene assigned.
- pitavastatin [cytosol] → pitavastatin [periplasm]. beta-glucuronidase reaction product export pitavastatin, periplasmatic, no gene assigned.
- pitavastatin [extracellular space] ⇌ pitavastatin [periplasm]. pitavastatin diffusion extracellular to periplasm, no gene assigned.
- pravastatin glucuronide [extracellular space] ⇌ pravastatin glucuronide [periplasm]. pravastatin glucuronide diffusion extracellular to periplasm, no gene assigned.
- H+ [periplasm] + pravastatin glucuronide [periplasm] → H+ [cytosol] + pravastatin glucuronide [cytosol]. Glucuronate transport in via proton symport pravastatin glucuronide, periplasmatic, no gene assigned.
- pravastatin [cytosol] → pravastatin [periplasm]. beta-glucuronidase reaction product export pravastatin, periplasmatic, no gene assigned.
- pravastatin [extracellular space] ⇌ pravastatin [periplasm]. pravastatin diffusion extracellular to periplasm, no gene assigned.
- Pyridoxamine [extracellular space] ⇌ Pyridoxamine [periplasm]. Pyridoxamine diffusion extracellular to periplasm, no gene assigned.
- ATP [cytosol] + H2O [cytosol] + Pyridoxamine [periplasm] → ADP [cytosol] + H+ [cytosol] + phosphate [cytosol] + Pyridoxamine [cytosol]. Pyridoxamine transport via ECF transporter, periplasmatic, no gene assigned.
- Pyridoxine [extracellular space] ⇌ Pyridoxine [periplasm]. Pyridoxine diffusion extracellular to periplasm, no gene assigned.
- ATP [cytosol] + H2O [cytosol] + Pyridoxine [periplasm] → ADP [cytosol] + H+ [cytosol] + phosphate [cytosol] + Pyridoxine [cytosol]. Pyridoxine transport via ECF transporter, periplasmatic, no gene assigned.
- Pyridoxal [extracellular space] ⇌ Pyridoxal [periplasm]. Pyridoxal diffusion extracellular to periplasm, no gene assigned.
- ATP [cytosol] + H2O [cytosol] + Pyridoxal [periplasm] → ADP [cytosol] + H+ [cytosol] + phosphate [cytosol] + Pyridoxal [cytosol]. Pyridoxal transport via ECF transporter, periplasmatic, no gene assigned.
- Lactam N-Glucuronide Of R406 [extracellular space] ⇌ Lactam N-Glucuronide Of R406 [periplasm]. Lactam N-Glucuronide Of R406 diffusion extracellular to periplasm, no gene assigned.
- H+ [periplasm] + Lactam N-Glucuronide Of R406 [periplasm] → H+ [cytosol] + Lactam N-Glucuronide Of R406 [cytosol]. Glucuronate transport in via proton symport Lactam N-Glucuronide Of R406, periplasmatic, no gene assigned.
- R406 [cytosol] → R406 [periplasm]. beta-glucuronidase reaction product export R406, periplasmatic, no gene assigned.
- R406 [extracellular space] ⇌ R406 [periplasm]. R406 diffusion extracellular to periplasm, no gene assigned.
- Glucuronide R529 [extracellular space] ⇌ Glucuronide R529 [periplasm]. Glucuronide R529 diffusion extracellular to periplasm, no gene assigned.
- H+ [periplasm] + Glucuronide R529 [periplasm] → H+ [cytosol] + Glucuronide R529 [cytosol]. Glucuronate transport in via proton symport Glucuronide R529, periplasmatic, no gene assigned.
- R529 [cytosol] → R529 [periplasm]. beta-glucuronidase reaction product export R529, periplasmatic, no gene assigned.
- R529 [extracellular space] ⇌ R529 [periplasm]. R529 diffusion extracellular to periplasm, no gene assigned.
- R788 (Fostamatinib) [extracellular space] ⇌ R788 (Fostamatinib) [periplasm]. R788 (Fostamatinib) diffusion extracellular to periplasm, no gene assigned.
- regorafenib-N-ß-glucuronide [extracellular space] ⇌ regorafenib-N-ß-glucuronide [periplasm]. regorafenib-N-?î?Ö-glucuronide diffusion extracellular to periplasm, no gene assigned.
- H+ [periplasm] + regorafenib-N-ß-glucuronide [periplasm] → H+ [cytosol] + regorafenib-N-ß-glucuronide [cytosol]. Glucuronate transport in via proton symport regorafenib-glucuronide, periplasmatic, no gene assigned.
- Regorafenib [cytosol] → Regorafenib [periplasm]. beta-glucuronidase reaction product export regorafenib, periplasmatic, no gene assigned.
- Regorafenib [extracellular space] ⇌ Regorafenib [periplasm]. Regorafenib diffusion extracellular to periplasm, no gene assigned.
- Repaglinide Acyl-Beta-D-Glucuronide [extracellular space] ⇌ Repaglinide Acyl-Beta-D-Glucuronide [periplasm]. Repaglinide Acyl-Beta-D-Glucuronide diffusion extracellular to periplasm, no gene assigned.
- H+ [periplasm] + Repaglinide Acyl-Beta-D-Glucuronide [periplasm] → H+ [cytosol] + Repaglinide Acyl-Beta-D-Glucuronide [cytosol]. Glucuronate transport in via proton symport Repaglinide Acyl-Beta-D-Glucuronide, periplasmatic, no gene assigned.
- Repaglinide [cytosol] → Repaglinide [periplasm]. beta-glucuronidase reaction product export Repaglinide, periplasmatic, no gene assigned.
- Repaglinide [extracellular space] ⇌ Repaglinide [periplasm]. Repaglinide diffusion extracellular to periplasm, no gene assigned.
- Riboflavin [extracellular space] ⇌ Riboflavin [periplasm]. Riboflavin diffusion extracellular to periplasm, no gene assigned.
- H+ [periplasm] + Riboflavin [periplasm] ⇌ H+ [cytosol] + Riboflavin [cytosol]. riboflavin transport in via proton symport reversible, periplasmatic, no gene assigned.
- D-ribose [extracellular space] ⇌ D-ribose [periplasm]. D-ribose diffusion extracellular to periplasm, no gene assigned.
- ATP [cytosol] + H2O [cytosol] + D-ribose [periplasm] → ADP [cytosol] + H+ [cytosol] + phosphate [cytosol] + D-ribose [cytosol]. D-ribose transport via ABC system, periplasmatic (EC 3.6.3.17), no gene assigned.
- ATP [cytosol] + H2O [cytosol] + D-ribose [cytosol] → ADP [cytosol] + H+ [cytosol] + phosphate [cytosol] + D-ribose [periplasm]. D-ribose transport out via ABC system, periplasmatic, no gene assigned.
- L-Rhamnose [extracellular space] ⇌ L-Rhamnose [periplasm]. L-Rhamnose diffusion extracellular to periplasm, no gene assigned.
- H+ [periplasm] + L-Rhamnose [periplasm] ⇌ H+ [cytosol] + L-Rhamnose [cytosol]. L-rhamnose transport via proton symport, periplasmatic, no gene assigned.
- SKF 104557 Carbamyl Glucuronide [extracellular space] ⇌ SKF 104557 Carbamyl Glucuronide [periplasm]. SKF 104557 Carbamyl Glucuronide diffusion extracellular to periplasm, no gene assigned.
- H+ [periplasm] + SKF 104557 Carbamyl Glucuronide [periplasm] → H+ [cytosol] + SKF 104557 Carbamyl Glucuronide [cytosol]. Glucuronate transport in via proton symport SKF 104557 Carbamyl Glucuronide, periplasmatic, no gene assigned.
- SKF 104557 (N-Despropyl Ropinirole) [cytosol] → SKF 104557 (N-Despropyl Ropinirole) [periplasm]. beta-glucuronidase reaction product export SKF 104557  (N-Despropyl Ropinirole), periplasmatic, no gene assigned.
- SKF 104557 (N-Despropyl Ropinirole) [extracellular space] ⇌ SKF 104557 (N-Despropyl Ropinirole) [periplasm]. SKF 104557  (N-Despropyl Ropinirole) diffusion extracellular to periplasm, no gene assigned.
- SKF 96990 Glucuronide [extracellular space] ⇌ SKF 96990 Glucuronide [periplasm]. SKF 96990 Glucuronide diffusion extracellular to periplasm, no gene assigned.
- H+ [periplasm] + SKF 96990 Glucuronide [periplasm] → H+ [cytosol] + SKF 96990 Glucuronide [cytosol]. Glucuronate transport in via proton symport SKF 96990 Glucuronide, periplasmatic, no gene assigned.
- SKF 96990 [cytosol] → SKF 96990 [periplasm]. beta-glucuronidase reaction product export SKF 96990, periplasmatic, no gene assigned.
- SKF 96990 [extracellular space] ⇌ SKF 96990 [periplasm]. SKF 96990 diffusion extracellular to periplasm, no gene assigned.
- SKF 89124 Glucuronide [extracellular space] ⇌ SKF 89124 Glucuronide [periplasm]. SKF 89124 Glucuronide diffusion extracellular to periplasm, no gene assigned.
- H+ [periplasm] + SKF 89124 Glucuronide [periplasm] → H+ [cytosol] + SKF 89124 Glucuronide [cytosol]. Glucuronate transport in via proton symport SKF 89124 Glucuronide, periplasmatic, no gene assigned.
- Hydroxy Ropinirole [cytosol] → Hydroxy Ropinirole [periplasm]. beta-glucuronidase reaction product export Hydroxy Ropinirole, periplasmatic, no gene assigned.
- Hydroxy Ropinirole [extracellular space] ⇌ Hydroxy Ropinirole [periplasm]. Hydroxy Ropinirole diffusion extracellular to periplasm, no gene assigned.
- rosuvastatin-glucuronide [extracellular space] ⇌ rosuvastatin-glucuronide [periplasm]. rosuvastatin-glucuronide diffusion extracellular to periplasm, no gene assigned.
- H+ [periplasm] + rosuvastatin-glucuronide [periplasm] → H+ [cytosol] + rosuvastatin-glucuronide [cytosol]. Glucuronate transport in via proton symport rosuvastatin-glucuronide, periplasmatic, no gene assigned.
- rosuvastatin [cytosol] → rosuvastatin [periplasm]. beta-glucuronidase reaction product export rosuvastatin, periplasmatic, no gene assigned.
- rosuvastatin [extracellular space] ⇌ rosuvastatin [periplasm]. rosuvastatin diffusion extracellular to periplasm, no gene assigned.
- R-6-Hydroxywarfarin Glucuronate [extracellular space] ⇌ R-6-Hydroxywarfarin Glucuronate [periplasm]. R-6-Hydroxywarfarin Glucuronate diffusion extracellular to periplasm, no gene assigned.
- R-6-Hydroxywarfarin Glucuronate [periplasm] + H+ [periplasm] → R-6-Hydroxywarfarin Glucuronate [cytosol] + H+ [cytosol]. Glucuronate transport in via proton symport R-6-Hydroxywarfarin Glucuronate, periplasmatic, no gene assigned.
- R-6-Hydroxywarfarin [cytosol] → R-6-Hydroxywarfarin [periplasm]. beta-glucuronidase reaction product export R-6-Hydroxywarfarin, periplasmatic, no gene assigned.
- R-6-Hydroxywarfarin [extracellular space] ⇌ R-6-Hydroxywarfarin [periplasm]. R-6-Hydroxywarfarin diffusion extracellular to periplasm, no gene assigned.
- R-7-Hydroxy Warfarin Glucuronate [extracellular space] ⇌ R-7-Hydroxy Warfarin Glucuronate [periplasm]. R-7-Hydroxy Warfarin Glucuronate diffusion extracellular to periplasm, no gene assigned.
- R-7-Hydroxy Warfarin Glucuronate [periplasm] + H+ [periplasm] → R-7-Hydroxy Warfarin Glucuronate [cytosol] + H+ [cytosol]. Glucuronate transport in via proton symport R-7-Hydroxy Warfarin Glucuronate, periplasmatic, no gene assigned.
- R-7-Hydroxywarfarin [cytosol] → R-7-Hydroxywarfarin [periplasm]. beta-glucuronidase reaction product export R-7-Hydroxywarfarin, periplasmatic, no gene assigned.
- R-7-Hydroxywarfarin [extracellular space] ⇌ R-7-Hydroxywarfarin [periplasm]. R-7-Hydroxywarfarin diffusion extracellular to periplasm, no gene assigned.
- R-8-Hydroxywarfarin Glucuronate [extracellular space] ⇌ R-8-Hydroxywarfarin Glucuronate [periplasm]. R-8-Hydroxywarfarin Glucuronate diffusion extracellular to periplasm, no gene assigned.
- R-8-Hydroxywarfarin Glucuronate [periplasm] + H+ [periplasm] → R-8-Hydroxywarfarin Glucuronate [cytosol] + H+ [cytosol]. Glucuronate transport in via proton symport R-8-Hydroxywarfarin Glucuronate, periplasmatic, no gene assigned.
- R-8-Hydroxywarfarin [cytosol] → R-8-Hydroxywarfarin [periplasm]. beta-glucuronidase reaction product export R-8-Hydroxywarfarin, periplasmatic, no gene assigned.
- R-8-Hydroxywarfarin [extracellular space] ⇌ R-8-Hydroxywarfarin [periplasm]. R-8-Hydroxywarfarin diffusion extracellular to periplasm, no gene assigned.
- Salicin [extracellular space] ⇌ Salicin [periplasm]. Salicin diffusion extracellular to periplasm, no gene assigned.
- Phosphoenolpyruvate [cytosol] + Salicin [periplasm] → Pyruvate [cytosol] + Salicin 6-phosphate [cytosol]. salicin transport via PEP:Pyr PTS, periplasmatic, no gene assigned.
- D-glucitol [extracellular space] ⇌ D-glucitol [periplasm]. D-glucitol diffusion extracellular to periplasm, no gene assigned.
- Phosphoenolpyruvate [cytosol] + D-glucitol [periplasm] → Pyruvate [cytosol] + D-Sorbitol 6-phosphate [cytosol]. D sorbitol transport via PEPPyr PTS, periplasmatic, no gene assigned.
- Sb-611855 (Intermediate Of M3) [cytosol] → Sb-611855 (Intermediate Of M3) [periplasm]. beta-glucuronidase reaction product export Sb-611855 (Intermediate Of M3), periplasmatic, no gene assigned.
- Sb-611855 (Intermediate Of M3) [extracellular space] ⇌ Sb-611855 (Intermediate Of M3) [periplasm]. Sb-611855 (Intermediate Of M3) diffusion extracellular to periplasm, no gene assigned.
- Sb_Y (Intermediate Of M4) [cytosol] → Sb_Y (Intermediate Of M4) [periplasm]. beta-glucuronidase reaction product export Sb_Y (Intermediate Of M4), periplasmatic, no gene assigned.
- Sb_Y (Intermediate Of M4) [extracellular space] ⇌ Sb_Y (Intermediate Of M4) [periplasm]. Sb_Y (Intermediate Of M4) diffusion extracellular to periplasm, no gene assigned.
- SCH 488128 [extracellular space] ⇌ SCH 488128 [periplasm]. SCH 488128 diffusion extracellular to periplasm, no gene assigned.
- H+ [periplasm] + SCH 488128 [periplasm] → H+ [cytosol] + SCH 488128 [cytosol]. Glucuronate transport in via proton symport SCH 488128, periplasmatic, no gene assigned.
- SCH 57871 Glucuronide [extracellular space] ⇌ SCH 57871 Glucuronide [periplasm]. SCH 57871 Glucuronide diffusion extracellular to periplasm, no gene assigned.
- H+ [periplasm] + SCH 57871 Glucuronide [periplasm] → H+ [cytosol] + SCH 57871 Glucuronide [cytosol]. Glucuronate transport in via proton symport SCH 57871 Glucuronide, periplasmatic, no gene assigned.
- SCH 57871 [cytosol] → SCH 57871 [periplasm]. beta-glucuronidase reaction product export SCH 57871, periplasmatic, no gene assigned.

Subsystem: Transport, periplasmatic